Pyruvate metabolism in an organism or community that the file does not name
Subsystem of bin4.mdl (vicru93/Community-scale-metabolic-modelling-in-AD), a genome-scale metabolic model of an organism or community that the file does not name. It holds 6 reactions and 15 genes.
The model file names no subsystems; reactions are grouped by the subsystem or pathway that their identifiers have in BiGG, VMH, KEGG or MetaCyc, so a group may be only a fragment of its pathway.

1. oxaloacetate carboxy-lyase (pyruvate-forming), EC 1.1.1.38, 4.1.1.112, 1.1.1.40, 4.1.1.3
   Oxaloacetate + H+ → CO2 + Pyruvate  (cytosol)
   Genes: Acholeplasmataceae_bacterium.CDS.381 and Acholeplasmataceae_bacterium.CDS.381_mRNA

2. ATP:pyruvate,water phosphotransferase, EC 2.7.9.2
   H2O + ATP + Pyruvate → Phosphate + AMP + Phosphoenolpyruvate + 3 H+  (cytosol)
   Genes: Acholeplasmataceae_bacterium.CDS.288 and Acholeplasmataceae_bacterium.CDS.288_mRNA

3. (S)-Lactate:ferricytochrome-c 2-oxidoreductase, EC 1.1.2.3
   2 Cytochrome c3+ + L-Lactate ⇌ Pyruvate + 2 H+ + 2 Cytochrome c2+  (cytosol)
   Genes: Acholeplasmataceae_bacterium.CDS.549

4. Acetyl-CoA:formate C-acetyltransferase, EC 2.3.1.54
   CoA + Pyruvate → Acetyl-CoA + Formate  (cytosol)
   Genes: Acholeplasmataceae_bacterium.CDS.431_mRNA and Acholeplasmataceae_bacterium.CDS.1295_mRNA and Acholeplasmataceae_bacterium.CDS.431 and Acholeplasmataceae_bacterium.CDS.1295

5. (S)-Malate:NADP+ oxidoreductase(oxaloacetate-decarboxylating), EC 1.1.1.40
   NADP + L-Malate → NADPH + CO2 + Pyruvate  (cytosol)
   Genes: Acholeplasmataceae_bacterium.CDS.944 and Acholeplasmataceae_bacterium.CDS.944_mRNA

6. (R)-S-Lactoylglutathione methylglyoxal-lyase (isomerizing), EC 4.4.1.5
   (R)-S-Lactoylglutathione ⇌ GSH + 2-Oxopropanal  (cytosol)
   Genes: Acholeplasmataceae_bacterium.CDS.1671_mRNA and Acholeplasmataceae_bacterium.CDS.1173_mRNA and Acholeplasmataceae_bacterium.CDS.1671 and Acholeplasmataceae_bacterium.CDS.1173